Pathway: Nitrogen cycle - Veillonella orientalis
KEGG pathway vor01310
Organism: Veillonella orientalis (Prokaryotes > Bacteria > other Bacillota > Veillonella)
Derived from the reference map by orthology, which does not show that the pathway is active here.
Class: Pathway map

Dissimilatory nitrate reduction, nitrate => ammonia (module M00530, partly present):
(1) Nitrate => Nitrite. Nitrite + Acceptor + H2O <=> Nitrate + Reduced acceptor (R00798, EC 1.7.99.-). Catalysed by nitrate reductase / nitrite oxidoreductase, alpha subunit: narG (VEIS_02080); nitrate reductase / nitrite oxidoreductase, beta subunit: narH (VEIS_02090); nitrate reductase gamma subunit: VEIS_02110. Alternatively: Nitrate + Hydroquinone <=> Nitrite + Quinone + H2O (R09497, EC 1.7.5.1). Catalysed by nitrate reductase / nitrite oxidoreductase, alpha subunit: narG; nitrate reductase / nitrite oxidoreductase, beta subunit: narH; nitrate reductase gamma subunit: VEIS_02110.
(2) Nitrite => Ammonia. Reaction R00787 or R05712. No gene is listed for this step.

Further reactions:
  Nitric oxide => Nitrous oxide. 2 Nitric oxide + 2 Ferrocytochrome c + 2 H+ <=> Nitrous oxide + 2 Ferricytochrome c + H2O (R00294, EC 1.7.2.5). Catalysed by nitric oxide reductase subunit B: norB (VEIS_14940).
